GCA_000024945.1 (dienerlab/2026_strain_course): pyruvate fermentation to butanoate
Organism: an organism or community that the file does not name
4 reactions and 2 genes.

1. ATP:butanoate 1-phosphotransferase, EC 2.7.2.7, 2.7.2.1, 2.7.2.15, 2.7.2.14
   ATP + Butyrate <-> ADP + Butanoylphosphate  (cytosol)
   KEGG R01688; MetaNetX MNXR107122

2. ATP:branched-chain-fatty-acid 1-phosphotransferase, EC 2.7.2.7, 2.7.2.1, 2.7.2.15, 2.7.2.14
   H+ + ATP + Isobutyrate <-> ADP + 2-Methylpropionyl phosphate  (cytosol)
   KEGG R04002; MetaNetX MNXR108581

3. pyruvate ferredoxin oxidoreductase, EC 1.2.7.1
   H+ + CO2 + Acetyl-CoA + 2 Reducedferredoxin <-> Pyruvate + CoA + 2 Oxidizedferredoxin  (cytosol)

4. Butyryl-CoA dehydrogenase (Etf complex), EC 1.3.1.109
   2 NADH + 2 Oxidizedferredoxin + Crotonyl-CoA -> 2 NAD + 2 Reducedferredoxin + Butyryl-CoA  (cytosol)
   Genes: CP001820_1_80 or CP001820_1_81

Genes: CP001820_1_80, CP001820_1_81